KBase model GCF_001902315.1: Cofactor and Prosthetic Group Biosynthesis
Organism: Staphylococcus succinus
3 reactions and 7 genes.
The model file names no subsystems; reactions are grouped by the subsystem or pathway that their identifiers have in BiGG, VMH, KEGG or MetaCyc, so a group may be only a fragment of its pathway.

reaction | equation | compartment | EC | gene rule | PMID
Biotin synthase | S-Adenosyl-L-methionine + S + Dethiobiotin -> L-Methionine + H+ + BIOT + 5'-Deoxyadenosine | cytosol | 2.8.1.6 | BK815_RS10830 | -
S-adenosylmethione:2-demethylmenaquinone methyltransferase | S-Adenosyl-L-methionine + 2-Demethylmenaquinone 8 -> S-Adenosyl-homocysteine + H+ + Menaquinone 8 | cytosol | - | BK815_RS10705 | -
thiazole phosphate synthesis | ATP + L-Tyrosine + L-Cysteine + 1-deoxy-D-xylulose5-phosphate -> H2O + CO2 + PPi + AMP + L-Alanine + 2 H+ + 4-Methyl-5--2-phosphoethyl-thiazole + 4-Hydroxy-benzylalcohol | cytosol | - | BK815_RS10230 and BK815_RS10035 and BK815_RS10235 and BK815_RS02270 and BK815_RS10225 | -